# Metabolic pathways - Streptomyces rimosus (part 5 of 10)
KEGG pathway srim01100
Organism: Streptomyces rimosus (Prokaryotes > Bacteria > Actinomycetota > Streptomyces)
Projected from a reference pathway through KEGG orthologs, so not all of it need apply to this organism.
Only part of this genome's gene assignments is listed here.

[Thiamine biosynthesis, prokaryotes, AIR (+ DXP/glycine) => TMP/TPP (module M00895, partly present)]
8. 4-Amino-5-hydroxymethyl-2-methylpyrimidine diphosphate + 2-(2-Carboxy-4-methylthiazol-5-yl)ethyl phosphate <=> Thiamin monophosphate. 4-Amino-5-hydroxymethyl-2-methylpyrimidine diphosphate + 2-(2-Carboxy-4-methylthiazol-5-yl)ethyl phosphate <=> Thiamin monophosphate + Diphosphate + CO2 (R10712, EC 2.5.1.3). Catalysed by thiamine-phosphate pyrophosphorylase: CP984_30365.
9. Thiamin monophosphate <=> Thiamin diphosphate. ATP + Thiamin monophosphate <=> ADP + Thiamin diphosphate (R00617, EC 2.7.4.16). Catalysed by thiamine-monophosphate kinase: CP984_11235.

[Pyrimidine degradation, uracil => beta-alanine, thymine => 3-aminoisobutanoate (module M00046, partly present)]
1. Uracil <=> 5,6-Dihydrouracil. Reaction R00978 or R00977.
2. 5,6-Dihydrouracil <=> 3-Ureidopropionate. 5,6-Dihydrouracil + H2O <=> 3-Ureidopropionate (R02269, EC 3.5.2.2). Catalysed by dihydropyrimidinase: hydA (CP984_07305).
3. 3-Ureidopropionate <=> beta-Alanine. 3-Ureidopropionate + H2O <=> beta-Alanine + CO2 + Ammonia (R00905, EC 3.5.1.6). Catalysed by beta-ureidopropionase: CP984_07340; beta-ureidopropionase / N-carbamoyl-L-amino-acid hydrolase: CP984_24710.
4. New starting compound: Thymine <=> (R)-5,6-Dihydrothymine. Reaction R01415 or R11026.
5. (R)-5,6-Dihydrothymine <=> (R)-3-Ureidoisobutyrate. (R)-5,6-Dihydrothymine + H2O <=> (R)-3-Ureidoisobutyrate (R03055, EC 3.5.2.2). Catalysed by dihydropyrimidinase: hydA.
6. (R)-3-Ureidoisobutyrate <=> (R)-3-Amino-2-methylpropanoate. (R)-3-Ureidoisobutyrate + H2O <=> (R)-3-Amino-2-methylpropanoate + CO2 + Ammonia (R04666, EC 3.5.1.6). Catalysed by beta-ureidopropionase: CP984_07340; beta-ureidopropionase / N-carbamoyl-L-amino-acid hydrolase: CP984_24710.

[ADP-LDmanHep biosynthesis, sedoheptulose-7P => ADP-LDmanHep (module M00064, partly present)]
1. Sedoheptulose 7-phosphate <=> D-glycero-beta-D-manno-Heptose 7-phosphate (R05645, EC 5.3.1.28). Catalysed by D-sedoheptulose 7-phosphate isomerase: CP984_08370.
2. D-glycero-beta-D-manno-Heptose 7-phosphate <=> D-glycero-beta-D-manno-Heptose 1,7-bisphosphate. ATP + D-glycero-beta-D-manno-Heptose 7-phosphate <=> ADP + D-glycero-beta-D-manno-Heptose 1,7-bisphosphate (R05646, EC 2.7.1.167). Catalysed by D-beta-D-heptose 7-phosphate kinase / D-beta-D-heptose 1-phosphate adenosyltransferase: rfaE2 (CP984_08375).
3. D-glycero-beta-D-manno-Heptose 1,7-bisphosphate <=> D-glycero-beta-D-manno-Heptose 1-phosphate. D-glycero-beta-D-manno-Heptose 1,7-bisphosphate + H2O <=> D-glycero-beta-D-manno-Heptose 1-phosphate + Orthophosphate (R05647, EC 3.1.3.82). Catalysed by D-glycero-D-manno-heptose 1,7-bisphosphate phosphatase: CP984_08350.
4. D-glycero-beta-D-manno-Heptose 1-phosphate <=> ADP-D-glycero-beta-D-manno-heptose. ATP + D-glycero-beta-D-manno-Heptose 1-phosphate <=> Diphosphate + ADP-D-glycero-beta-D-manno-heptose (R05644, EC 2.7.7.70). Catalysed by D-beta-D-heptose 7-phosphate kinase / D-beta-D-heptose 1-phosphate adenosyltransferase: rfaE2.
5. ADP-D-glycero-beta-D-manno-heptose <=> ADP-L-glycero-beta-D-manno-heptose. Reaction R05176.

[Tyrosine degradation, tyrosine => homogentisate (module M00044, partly present)]
1. L-Tyrosine <=> 3-(4-Hydroxyphenyl)pyruvate. L-Tyrosine + 2-Oxoglutarate <=> 3-(4-Hydroxyphenyl)pyruvate + L-Glutamate (R00734, EC 2.6.1.1, 2.6.1.9). Catalysed by aspartate aminotransferase: CP984_22120; histidinol-phosphate aminotransferase: hisC, CP984_30640, CP984_31665.
2. 3-(4-Hydroxyphenyl)pyruvate <=> Homogentisate. 3-(4-Hydroxyphenyl)pyruvate + Oxygen <=> Homogentisate + CO2 (R02521, EC 1.13.11.27). Catalysed by 4-hydroxyphenylpyruvate dioxygenase: hppD (CP984_25515).
3. Homogentisate <=> 4-Maleylacetoacetate. Homogentisate + Oxygen <=> 4-Maleylacetoacetate (R02519, EC 1.13.11.5). Catalysed by homogentisate 1,2-dioxygenase: CP984_32670.
4. 4-Maleylacetoacetate <=> 4-Fumarylacetoacetate. Reaction R03181.
5. 4-Fumarylacetoacetate <=> Acetoacetate + Fumarate. Acetoacetate + Fumarate <=> 4-Fumarylacetoacetate + H2O (R01364, EC 3.7.1.2). Catalysed by fumarylacetoacetase: fahA (CP984_21915).

[Trehalose biosynthesis, D-glucose-1P => trehalose (module M00565, partly present)]
1. D-Glucose 1-phosphate <=> ADP-glucose. Reaction R00948.
2. ADP-glucose <=> Amylose. Reaction R02421.
3. Amylose <=> Starch (R02110, EC 2.4.1.18). Catalysed by 1,4-alpha-glucan branching enzyme: glgB (CP984_12055).
4. Starch <=> Maltodextrin. Starch + n H2O <=> (n+1) Maltodextrin (R11261, EC 3.2.1.68). Catalysed by isoamylase: glgX (CP984_05045), glgX (CP984_08450), glgX (CP984_11945).
5. Maltodextrin <=> 1-alpha-D-[(1->4)-alpha-D-Glucosyl](n-1)-alpha-D-glucopyranoside (R01824, EC 5.4.99.15). Catalysed by (1->4)-alpha-D-glucan 1-alpha-D-glucosylmutase: treY (CP984_08455).
6. 1-alpha-D-[(1->4)-alpha-D-Glucosyl](n-1)-alpha-D-glucopyranoside <=> alpha,alpha-Trehalose. 1-alpha-D-[(1->4)-alpha-D-Glucosyl](n-1)-alpha-D-glucopyranoside + H2O <=> alpha,alpha-Trehalose + Maltodextrin (R11256, EC 3.2.1.141). Catalysed by maltooligosyltrehalose trehalohydrolase: treZ (CP984_08495).

[Fatty acid biosynthesis, initiation (module M00082, partly present)]
1. Acetyl-CoA <=> Malonyl-CoA. ATP + Acetyl-CoA + HCO3- <=> ADP + Orthophosphate + Malonyl-CoA (R00742, EC 6.4.1.2). Catalysed by acetyl-CoA/propionyl-CoA/long-chain acyl-CoA carboxylase, biotin carboxylase, biotin carboxyl carrier protein: CP984_14645.
2. Malonyl-CoA <=> Malonyl-[acyl-carrier protein]. Malonyl-CoA + Acyl-carrier protein <=> CoA + Malonyl-[acyl-carrier protein] (R01626, EC 2.3.1.39). Catalysed by [acyl-carrier-protein] S-malonyltransferase: CP984_17960, CP984_28110.
3. From the substrate of step 1: Acetyl-CoA <=> Acetyl-[acyl-carrier protein]. Reaction R01624.
4. Acetyl-[acyl-carrier protein] + Malonyl-[acyl-carrier protein] <=> Acetoacetyl-[acp]. Acetyl-[acyl-carrier protein] + Malonyl-[acyl-carrier protein] <=> Acetoacetyl-[acp] + CO2 + Acyl-carrier protein (R04355, EC 2.3.1.179). Catalysed by 3-oxoacyl-[acyl-carrier-protein] synthase II: CP984_04785, CP984_17905, fabF (CP984_17935), CP984_28095, CP984_33625.
Alternative to steps 3-4: Acetyl-CoA + Malonyl-[acyl-carrier protein] <=> Acetoacetyl-[acp]. Acetyl-CoA + Malonyl-[acyl-carrier protein] <=> Acetoacetyl-[acp] + CoA + CO2 (R10707, EC 2.3.1.180). Catalysed by 3-oxoacyl-[acyl-carrier-protein] synthase III: CP984_09660, CP984_12640, CP984_13115, CP984_20425, CP984_27740, CP984_28105, CP984_36770, CP984_36775, CP984_38125.

[Semi-phosphorylative Entner-Doudoroff pathway, gluconate => glycerate-3P (module M00308, partly present)]
1. D-Gluconic acid <=> 2-Dehydro-3-deoxy-D-gluconate. Reaction R01538.
2. 2-Dehydro-3-deoxy-D-gluconate <=> 2-Dehydro-3-deoxy-6-phospho-D-gluconate. ATP + 2-Dehydro-3-deoxy-D-gluconate <=> ADP + 2-Dehydro-3-deoxy-6-phospho-D-gluconate (R01541, EC 2.7.1.45). Catalysed by 2-dehydro-3-deoxygluconokinase: CP984_14380.
3. 2-Dehydro-3-deoxy-6-phospho-D-gluconate <=> D-Glyceraldehyde 3-phosphate + Pyruvate (R05605, EC 4.1.2.14). Catalysed by 2-dehydro-3-deoxyphosphogluconate aldolase / (4S)-4-hydroxy-2-oxoglutarate aldolase: eda (CP984_07655), eda (CP984_28815).
4. D-Glyceraldehyde 3-phosphate <=> 3-Phospho-D-glyceroyl phosphate. Reaction R01061 (CP984_04140, gap), as in step 6 of module M00001.
5. 3-Phospho-D-glyceroyl phosphate <=> 3-Phospho-D-glycerate. Reaction R01512 (pgk), as in step 7 of module M00001.

[Molybdenum cofactor biosynthesis, GTP => molybdenum cofactor (module M00880, partly present)]
1. GTP <=> (8S)-3',8-Cyclo-7,8-dihydroguanosine 5'-triphosphate. GTP + S-Adenosyl-L-methionine + Reduced acceptor <=> (8S)-3',8-Cyclo-7,8-dihydroguanosine 5'-triphosphate + 5'-Deoxyadenosine + L-Methionine + Acceptor (R09394, EC 4.1.99.22). Catalysed by GTP 3',8-cyclase: moaA (CP984_31860).
2. (8S)-3',8-Cyclo-7,8-dihydroguanosine 5'-triphosphate <=> Precursor Z. (8S)-3',8-Cyclo-7,8-dihydroguanosine 5'-triphosphate + H2O <=> Precursor Z + Diphosphate (R11372, EC 4.6.1.17). Catalysed by cyclic pyranopterin monophosphate synthase: moaC (CP984_23955).
3. Precursor Z <=> Molybdopterin. Precursor Z + 2 Thiocarboxy-[sulfur-carrier protein] <=> Molybdopterin + 2 Sulfur-carrier protein (R09395, EC 2.8.1.12). Catalysed by molybdopterin synthase catalytic subunit: CP984_13425.
4. Molybdopterin <=> Adenylated molybdopterin. Reaction R09726.
5. Adenylated molybdopterin <=> Molybdoenzyme molybdenum cofactor. Adenylated molybdopterin + Molybdate <=> Molybdoenzyme molybdenum cofactor + AMP + H2O (R09735, EC 2.10.1.1). Catalysed by molybdopterin molybdotransferase: CP984_19965, CP984_23950.

[Betaine degradation, bacteria, betaine => pyruvate (module M00975, partly present)]
1. Betaine <=> N,N-Dimethylglycine. Reaction R13016.
2. N,N-Dimethylglycine <=> Sarcosine. N,N-Dimethylglycine + Tetrahydrofolate + Oxygen <=> Sarcosine + 5,10-Methylenetetrahydrofolate + Hydrogen peroxide (R01564, EC 1.5.3.10). Catalysed by dimethylglycine oxidase: CP984_35535.
3. Sarcosine <=> Glycine. Sarcosine + H2O + Oxygen <=> Glycine + Formaldehyde + Hydrogen peroxide (R00610, EC 1.5.3.1). Catalysed by sarcosine oxidase: CP984_35530.
4. Glycine <=> L-Serine. 5,10-Methylenetetrahydrofolate + Glycine + H2O <=> Tetrahydrofolate + L-Serine (R00945, EC 2.1.2.1). Catalysed by glycine hydroxymethyltransferase: CP984_11845, CP984_12525, CP984_15095.
5. L-Serine <=> Pyruvate. L-Serine <=> Pyruvate + Ammonia (R00220, EC 4.3.1.17, 4.3.1.19). Catalysed by L-serine dehydratase: CP984_11855; threonine dehydratase: CP984_14480, CP984_37855.

[Ergothioneine biosynthesis, bacteria, histidine => ergothioneine (module M01062, partly present)]
1. L-Glutamate + L-Cysteine <=> gamma-L-Glutamyl-L-cysteine. ATP + L-Glutamate + L-Cysteine <=> ADP + Orthophosphate + gamma-L-Glutamyl-L-cysteine (R00894, EC 6.3.2.2). Catalysed by glutamate---cysteine ligase: egtA (CP984_04940); glutamate---cysteine ligase / carboxylate-amine ligase: CP984_04015, CP984_04105.
2. New starting compound: L-Histidine <=> Hercynine. L-Histidine + 3 S-Adenosyl-L-methionine + H+ <=> Hercynine + 3 S-Adenosyl-L-homocysteine (R01169, EC 2.1.1.44). Catalysed by L-histidine Nalpha-methyltransferase: egtD (CP984_04955).
3. gamma-L-Glutamyl-L-cysteine + Hercynine <=> gamma-L-Glutamyl-S-(hercyn-2-yl)-L-cysteine S-oxide. Hercynine + gamma-L-Glutamyl-L-cysteine + Oxygen <=> gamma-L-Glutamyl-S-(hercyn-2-yl)-L-cysteine S-oxide + H2O (R11013, EC 1.14.99.50). Catalysed by gamma-glutamyl hercynylcysteine S-oxide synthase: egtB (CP984_04945).
4. gamma-L-Glutamyl-S-(hercyn-2-yl)-L-cysteine S-oxide <=> S-(Hercyn-2-yl)-L-cysteine S-oxide. gamma-L-Glutamyl-S-(hercyn-2-yl)-L-cysteine S-oxide + H2O <=> S-(Hercyn-2-yl)-L-cysteine S-oxide + L-Glutamate (R11021, EC 3.5.1.118). Catalysed by gamma-glutamyl hercynylcysteine S-oxide hydrolase: egtC (CP984_04950).
5. S-(Hercyn-2-yl)-L-cysteine S-oxide <=> Ergothioneine. Reaction R11023.

[Phenylalanine biosynthesis, chorismate => phenylpyruvate => phenylalanine (module M00024, partly present)]
1. Chorismate <=> Prephenate (R01715, EC 5.4.99.5). Catalysed by chorismate mutase: CP984_06615; chorismate mutase: CP984_15600, CP984_35305, CP984_36795; chorismate mutase: aroH (CP984_32245).
2. Prephenate <=> Phenylpyruvate. Prephenate <=> Phenylpyruvate + H2O + CO2 (R01373, EC 4.2.1.51, 4.2.1.91). Catalysed by cyclohexadienyl dehydratase: CP984_07645; prephenate dehydratase: pheA (CP984_19085).
3. Phenylpyruvate <=> L-Phenylalanine. L-Phenylalanine + 2-Oxoglutarate <=> Phenylpyruvate + L-Glutamate (R00694, EC 2.6.1.1, 2.6.1.9). Catalysed by aspartate aminotransferase: CP984_22120; histidinol-phosphate aminotransferase: hisC, CP984_30640, CP984_31665.

[C1-unit interconversion, prokaryotes (module M00140, partly present)]
1. Tetrahydrofolate <=> 5,10-Methylenetetrahydrofolate. Reaction R00945 (CP984_11845, CP984_12525, CP984_15095), as in step 4 of module M00975.
2. 5,10-Methylenetetrahydrofolate <=> 5,10-Methenyltetrahydrofolate. 5,10-Methylenetetrahydrofolate + NADP+ <=> 5,10-Methenyltetrahydrofolate + NADPH (R01220, EC 1.5.1.5). Catalysed by methylenetetrahydrofolate dehydrogenase (NADP+) / methenyltetrahydrofolate cyclohydrolase: CP984_15320.
3. 5,10-Methenyltetrahydrofolate <=> 10-Formyltetrahydrofolate. 5,10-Methenyltetrahydrofolate + H2O <=> 10-Formyltetrahydrofolate + H+ (R01655, EC 3.5.4.9). Catalysed by methylenetetrahydrofolate dehydrogenase (NADP+) / methenyltetrahydrofolate cyclohydrolase: CP984_15320.
4. 10-Formyltetrahydrofolate <=> Tetrahydrofolate. Reaction R00943.

[Histidine degradation, histidine => N-formiminoglutamate => glutamate (module M00045, partly present)]
1. L-Histidine <=> Urocanate. L-Histidine <=> Urocanate + Ammonia (R01168, EC 4.3.1.3). Catalysed by histidine ammonia-lyase: CP984_09185, hutH (CP984_14565).
2. Urocanate <=> 4-Imidazolone-5-propanoate. 4-Imidazolone-5-propanoate <=> Urocanate + H2O (R02914, EC 4.2.1.49). Catalysed by urocanate hydratase: CP984_24705.
3. 4-Imidazolone-5-propanoate <=> N-Formimino-L-glutamate. 4-Imidazolone-5-propanoate + H2O <=> N-Formimino-L-glutamate (R02288, EC 3.5.2.7). Catalysed by imidazolonepropionase: CP984_24720.
4. N-Formimino-L-glutamate <=> N-Formyl-L-glutamate. Reaction R02286.
5. N-Formyl-L-glutamate <=> L-Glutamate. Reaction R00525.

[Isoleucine biosynthesis, pyruvate => 2-oxobutanoate (module M00535, partly present)]
1. Pyruvate <=> (R)-2-Methylmalate. Reaction R07399.
2. (R)-2-Methylmalate <=> 2-Methylmaleate. (R)-2-Methylmalate <=> 2-Methylmaleate + H2O (R03896, EC 4.2.1.35). Catalysed by 3-isopropylmalate/(R)-2-methylmalate dehydratase large subunit: leuC; 3-isopropylmalate/(R)-2-methylmalate dehydratase small subunit: leuD.
3. 2-Methylmaleate <=> D-erythro-3-Methylmalate. 2-Methylmaleate + H2O <=> D-erythro-3-Methylmalate (R03898, EC 4.2.1.35). Catalysed by 3-isopropylmalate/(R)-2-methylmalate dehydratase large subunit: leuC; 3-isopropylmalate/(R)-2-methylmalate dehydratase small subunit: leuD.
4. D-erythro-3-Methylmalate <=> 2-Oxobutanoate. 2-Oxobutanoate + CO2 + NADH + H+ <=> D-erythro-3-Methylmalate + NAD+ (R00994, EC 1.1.1.85). Catalysed by 3-isopropylmalate dehydrogenase: CP984_11505.

[Thiamine salvage pathway, HMP/HET => TMP (module M00899, partly present)]
1. 5-(2-Hydroxyethyl)-4-methylthiazole <=> 4-Methyl-5-(2-phosphooxyethyl)thiazole. Reaction R04448.
2. New starting compound: 4-Amino-5-hydroxymethyl-2-methylpyrimidine <=> 4-Amino-2-methyl-5-(phosphooxymethyl)pyrimidine. ATP + 4-Amino-5-hydroxymethyl-2-methylpyrimidine <=> ADP + 4-Amino-2-methyl-5-(phosphooxymethyl)pyrimidine (R03471, EC 2.7.1.49). Catalysed by hydroxymethylpyrimidine/phosphomethylpyrimidine kinase: thiD.
3. 4-Amino-2-methyl-5-(phosphooxymethyl)pyrimidine <=> 4-Amino-5-hydroxymethyl-2-methylpyrimidine diphosphate. Reaction R04509 (thiD), as in step 7 of module M00895.
4. 4-Amino-5-hydroxymethyl-2-methylpyrimidine diphosphate + 4-Methyl-5-(2-phosphooxyethyl)thiazole <=> Thiamin monophosphate. 4-Amino-5-hydroxymethyl-2-methylpyrimidine diphosphate + 4-Methyl-5-(2-phosphooxyethyl)thiazole <=> Diphosphate + Thiamin monophosphate (R03223, EC 2.5.1.3). Catalysed by thiamine-phosphate pyrophosphorylase: CP984_30365.

[Polyamine biosynthesis, arginine => agmatine => putrescine => spermidine (module M00133, partly present)]
1. L-Arginine <=> Agmatine. L-Arginine <=> Agmatine + CO2 (R00566, EC 4.1.1.19). Catalysed by arginine decarboxylase: CP984_36665.
2. Agmatine <=> Putrescine. Reaction R01157.
3. New starting compound: S-Adenosyl-L-methionine <=> S-Adenosylmethioninamine. Reaction R00178.
4. S-Adenosylmethioninamine + Putrescine <=> Spermidine. S-Adenosylmethioninamine + Putrescine <=> 5'-Methylthioadenosine + Spermidine (R01920, EC 2.5.1.16). Catalysed by spermidine synthase: CP984_20720.

[Toluene degradation, toluene => benzoate (module M00538, partly present)]
1. Toluene <=> Benzyl alcohol. Reaction R02550.
2. Benzyl alcohol <=> Benzaldehyde. Benzyl alcohol + NAD+ <=> Benzaldehyde + NADH + H+ (R01763, EC 1.1.1.90). Catalysed by aryl-alcohol dehydrogenase: CP984_39340.
3. Benzaldehyde <=> Benzoate. Benzaldehyde + NAD+ + H2O <=> Benzoate + NADH + H+ (R01419, EC 1.2.1.28). Catalysed by benzaldehyde dehydrogenase (NAD): CP984_08655.

[Neocarzinostatin naphthoate moiety biosynthesis, malonyl-CoA => 2-hydroxy-5-methyl-1-naphthoate => 2-hydroxy-7-methoxy-5-methyl-1-naphthoyl-CoA (module M00830, partly present)]
1. Malonyl-CoA <=> 2-Hydroxy-5-methyl-1-naphthoate. Reaction R11125.
2. 2-Hydroxy-5-methyl-1-naphthoate <=> 2,7-Dihydroxy-5-methyl-1-naphthoate. 2-Hydroxy-5-methyl-1-naphthoate + 2 Reduced ferredoxin + 2 H+ + Oxygen <=> 2,7-Dihydroxy-5-methyl-1-naphthoate + 2 Oxidized ferredoxin + H2O (R10796, EC 1.14.15.31). Catalysed by 2-hydroxy-5-methyl-1-naphthoate 7-hydroxylase: CP984_15090, CP984_35310, CP984_38550.
3. 2,7-Dihydroxy-5-methyl-1-naphthoate <=> 2-Hydroxy-7-methoxy-5-methyl-1-naphthoate. S-Adenosyl-L-methionine + 2,7-Dihydroxy-5-methyl-1-naphthoate <=> S-Adenosyl-L-homocysteine + 2-Hydroxy-7-methoxy-5-methyl-1-naphthoate (R10963, EC 2.1.1.303). Catalysed by 2,7-dihydroxy-5-methyl-1-naphthoate 7-O-methyltransferase: CP984_35640.
4. 2-Hydroxy-7-methoxy-5-methyl-1-naphthoate <=> 2-Hydroxy-7-methoxy-5-methyl-1-naphthoyl-CoA. Reaction R10771.

[dTDP-D-angolosamine biosynthesis (module M00803, partly present)]
1. dTDP-4-oxo-6-deoxy-D-glucose <=> dTDP-3,4-dioxo-2,6-dideoxy-D-glucose. dTDP-4-oxo-6-deoxy-D-glucose <=> dTDP-3,4-dioxo-2,6-dideoxy-D-glucose + H2O (R05518, EC 4.2.1.159). Catalysed by dTDP-4-dehydro-6-deoxy-alpha-D-glucopyranose 2,3-dehydratase: CP984_10770.
2. dTDP-3,4-dioxo-2,6-dideoxy-D-glucose <=> dTDP-3-oxo-2,6-dideoxy-D-glucose. Reaction R08927.
3. dTDP-3-oxo-2,6-dideoxy-D-glucose <=> dTDP-2,6-dideoxy-D-kanosamine (R08928). Catalysed by dTDP-3-amino-2,3,6-trideoxy-4-keto-D-glucose/dTDP-3-amino-3,4,6-trideoxy-alpha-D-glucose/dTDP-2,6-dideoxy-D-kanosamine transaminase: CP984_10775.
4. dTDP-2,6-dideoxy-D-kanosamine <=> dTDP-D-angolosamine. Reaction R08929.

[GDP-DDmanHep biosynthesis, sedoheptulose-7P => GDP-DDmanHep (module M01028, partly present)]
1. Sedoheptulose 7-phosphate <=> D-glycero-alpha-D-manno-Heptose 7-phosphate (R09769, EC 5.3.1.28). Catalysed by D-sedoheptulose 7-phosphate isomerase: CP984_08370.
2. D-glycero-alpha-D-manno-Heptose 7-phosphate <=> D-glycero-alpha-D-manno-Heptose 1,7-bisphosphate. Reaction R09770.
3. D-glycero-alpha-D-manno-Heptose 1,7-bisphosphate <=> D-glycero-alpha-D-manno-Heptose 1-phosphate. D-glycero-alpha-D-manno-Heptose 1,7-bisphosphate + H2O <=> D-glycero-alpha-D-manno-Heptose 1-phosphate + Orthophosphate (R09771, EC 3.1.3.83). Catalysed by D-glycero-D-manno-heptose 1,7-bisphosphate phosphatase: CP984_08350.
4. D-glycero-alpha-D-manno-Heptose 1-phosphate <=> GDP-D-glycero-alpha-D-manno-heptose. Reaction R09772.

[Zeaxanthin biosynthesis, lycopene => beta-carotene => zeaxanthin (module M01045, partly present)]
1. Lycopene <=> gamma-Carotene (R05341, EC 5.5.1.19). Catalysed by lycopene beta-cyclase: CP984_00960.
2. gamma-Carotene <=> beta-Carotene (R03824, EC 5.5.1.19). Catalysed by lycopene beta-cyclase: CP984_00960.
3. beta-Carotene => beta-Cryptoxanthin. Reaction R07558.
4. beta-Cryptoxanthin => Zeaxanthin. Reaction R07559.

[Further reactions]
Acetoacetyl-[acp] <=> (3R)-3-Hydroxybutanoyl-[acyl-carrier protein]. (3R)-3-Hydroxybutanoyl-[acyl-carrier protein] + NADP+ <=> Acetoacetyl-[acp] + NADPH + H+ (R04533, EC 1.1.1.100). Catalysed by 3-oxoacyl-[acyl-carrier protein] reductase: CP984_06145, CP984_06655, CP984_13205, CP984_28720, CP984_31795, fabG (CP984_31895), CP984_33155, CP984_35930, CP984_35965.
Butyryl-[acp] + Malonyl-[acyl-carrier protein] <=> 3-Oxohexanoyl-[acp]. Butyryl-[acp] + Malonyl-[acyl-carrier protein] <=> 3-Oxohexanoyl-[acp] + CO2 + Acyl-carrier protein (R04952, EC 2.3.1.179). Catalysed by 3-oxoacyl-[acyl-carrier-protein] synthase II: CP984_04785, CP984_17905, fabF, CP984_28095, CP984_33625.
3-Oxohexanoyl-[acp] <=> (3R)-3-Hydroxyhexanoyl-[acyl-carrier protein]. (3R)-3-Hydroxyhexanoyl-[acyl-carrier protein] + NADP+ <=> 3-Oxohexanoyl-[acp] + NADPH + H+ (R04953, EC 1.1.1.100). Catalysed by 3-oxoacyl-[acyl-carrier protein] reductase: CP984_06145, CP984_06655, CP984_13205, CP984_28720, CP984_31795, fabG, CP984_33155, CP984_35930, CP984_35965.
Hexanoyl-[acp] + Malonyl-[acyl-carrier protein] <=> 3-Oxooctanoyl-[acp]. Hexanoyl-[acp] + Malonyl-[acyl-carrier protein] <=> 3-Oxooctanoyl-[acp] + CO2 + Acyl-carrier protein (R04957, EC 2.3.1.179). Catalysed by 3-oxoacyl-[acyl-carrier-protein] synthase II: CP984_04785, CP984_17905, fabF, CP984_28095, CP984_33625.
3-Oxooctanoyl-[acp] <=> (3R)-3-Hydroxyoctanoyl-[acyl-carrier protein]. (3R)-3-Hydroxyoctanoyl-[acyl-carrier protein] + NADP+ <=> 3-Oxooctanoyl-[acp] + NADPH + H+ (R04536, EC 1.1.1.100). Catalysed by 3-oxoacyl-[acyl-carrier protein] reductase: CP984_06145, CP984_06655, CP984_13205, CP984_28720, CP984_31795, fabG, CP984_33155, CP984_35930, CP984_35965.
Octanoyl-[acp] + Malonyl-[acyl-carrier protein] <=> 3-Oxodecanoyl-[acp]. Octanoyl-[acp] + Malonyl-[acyl-carrier protein] <=> 3-Oxodecanoyl-[acp] + CO2 + Acyl-carrier protein (R04960, EC 2.3.1.179). Catalysed by 3-oxoacyl-[acyl-carrier-protein] synthase II: CP984_04785, CP984_17905, fabF, CP984_28095, CP984_33625.
3-Oxodecanoyl-[acp] <=> (3R)-3-Hydroxydecanoyl-[acyl-carrier protein]. (3R)-3-Hydroxydecanoyl-[acyl-carrier protein] + NADP+ <=> 3-Oxodecanoyl-[acp] + NADPH (R04534, EC 1.1.1.100). Catalysed by 3-oxoacyl-[acyl-carrier protein] reductase: CP984_06145, CP984_06655, CP984_13205, CP984_28720, CP984_31795, fabG, CP984_33155, CP984_35930, CP984_35965.
Decanoyl-[acp] + Malonyl-[acyl-carrier protein] <=> 3-Oxododecanoyl-[acp]. Decanoyl-[acp] + Malonyl-[acyl-carrier protein] <=> 3-Oxododecanoyl-[acp] + CO2 + Acyl-carrier protein (R04963, EC 2.3.1.179). Catalysed by 3-oxoacyl-[acyl-carrier-protein] synthase II: CP984_04785, CP984_17905, fabF, CP984_28095, CP984_33625.
3-Oxododecanoyl-[acp] <=> (3R)-3-Hydroxydodecanoyl-[acyl-carrier protein]. (3R)-3-Hydroxydodecanoyl-[acyl-carrier protein] + NADP+ <=> 3-Oxododecanoyl-[acp] + NADPH + H+ (R04964, EC 1.1.1.100). Catalysed by 3-oxoacyl-[acyl-carrier protein] reductase: CP984_06145, CP984_06655, CP984_13205, CP984_28720, CP984_31795, fabG, CP984_33155, CP984_35930, CP984_35965.
Dodecanoyl-[acyl-carrier protein] + Malonyl-[acyl-carrier protein] <=> 3-Oxotetradecanoyl-[acp]. Dodecanoyl-[acyl-carrier protein] + Malonyl-[acyl-carrier protein] <=> 3-Oxotetradecanoyl-[acp] + CO2 + Acyl-carrier protein (R04726, EC 2.3.1.179). Catalysed by 3-oxoacyl-[acyl-carrier-protein] synthase II: CP984_04785, CP984_17905, fabF, CP984_28095, CP984_33625.
3-Oxotetradecanoyl-[acp] <=> (3R)-3-Hydroxytetradecanoyl-[acyl-carrier protein]. (3R)-3-Hydroxytetradecanoyl-[acyl-carrier protein] + NADP+ <=> 3-Oxotetradecanoyl-[acp] + NADPH + H+ (R04566, EC 1.1.1.100). Catalysed by 3-oxoacyl-[acyl-carrier protein] reductase: CP984_06145, CP984_06655, CP984_13205, CP984_28720, CP984_31795, fabG, CP984_33155, CP984_35930, CP984_35965.
Tetradecanoyl-[acp] + Malonyl-[acyl-carrier protein] <=> 3-Oxohexadecanoyl-[acp]. Tetradecanoyl-[acp] + Malonyl-[acyl-carrier protein] <=> 3-Oxohexadecanoyl-[acp] + CO2 + Acyl-carrier protein (R04968, EC 2.3.1.179). Catalysed by 3-oxoacyl-[acyl-carrier-protein] synthase II: CP984_04785, CP984_17905, fabF, CP984_28095, CP984_33625.
3-Oxohexadecanoyl-[acp] <=> (3R)-3-Hydroxypalmitoyl-[acyl-carrier protein]. (3R)-3-Hydroxypalmitoyl-[acyl-carrier protein] + NADP+ <=> 3-Oxohexadecanoyl-[acp] + NADPH + H+ (R04543, EC 1.1.1.100). Catalysed by 3-oxoacyl-[acyl-carrier protein] reductase: CP984_06145, CP984_06655, CP984_13205, CP984_28720, CP984_31795, fabG, CP984_33155, CP984_35930, CP984_35965.
3-Oxopropanoate <=> 3-Hydroxypropanoate. 3-Hydroxypropanoate + NADP+ <=> 3-Oxopropanoate + NADPH + H+ (R09289, EC 1.1.1.-). Catalysed by 3-hydroxypropanoate dehydrogenase: CP984_14075.
3-Hydroxypropionyl-CoA <=> Propenoyl-CoA. 3-Hydroxypropionyl-CoA <=> Propenoyl-CoA + H2O (R03045, EC 4.2.1.17). Catalysed by enoyl-CoA hydratase: CP984_08895, CP984_11930; 3-hydroxyacyl-CoA dehydrogenase / enoyl-CoA hydratase / 3-hydroxybutyryl-CoA epimerase: CP984_05940.
Propenoyl-CoA <=> Propanoyl-CoA. Propanoyl-CoA + NADP+ <=> Propenoyl-CoA + NADPH + H+ (R00919, EC 1.3.1.-). Catalysed by acrylyl-CoA reductase (NADPH): CP984_40355.
Long-chain trans-2-enoyl-[acyl-carrier protein] => Long-chain acyl-[acyl-carrier protein]. Long-chain acyl-[acyl-carrier protein] + NAD+ <=> Long-chain trans-2-enoyl-[acyl-carrier protein] + NADH + H+ (R13261, EC 1.3.1.118). Catalysed by meromycolic acid enoyl-[acyl-carrier protein] reductase: fabI (CP984_17925), fabI (CP984_31900).
Very-long-chain trans-2-enoyl-[acyl-carrier protein] => Very-long-chain acyl-[acyl-carrier protein]. Very-long-chain acyl-[acyl-carrier protein] + NAD+ <=> Very-long-chain trans-2-enoyl-[acyl-carrier protein] + NADH + H+ (R13265, EC 1.3.1.118). Catalysed by meromycolic acid enoyl-[acyl-carrier protein] reductase: fabI.
Ultra-long-chain mono-unsaturated trans-2-enoyl-[acyl-carrier protein] <=> Ultra-long-chain mono-unsaturated acyl-[acyl-carrier protein]. Ultra-long-chain mono-unsaturated acyl-[acyl-carrier protein] + NAD+ <=> Ultra-long-chain mono-unsaturated trans-2-enoyl-[acyl-carrier protein] + NADH + H+ (R13269, EC 1.3.1.118). Catalysed by meromycolic acid enoyl-[acyl-carrier protein] reductase: fabI.
Ultra-long-chain di-unsaturated trans-2-enoyl-[acyl-carrier protein] <=> Ultra-long-chain di-unsaturated acyl-[acyl-carrier protein]. Ultra-long-chain di-unsaturated acyl-[acyl-carrier protein] + NAD+ <=> Ultra-long-chain di-unsaturated trans-2-enoyl-[acyl-carrier protein] + NADH + H+ (R13273, EC 1.3.1.118). Catalysed by meromycolic acid enoyl-[acyl-carrier protein] reductase: fabI.
2-Hydroxymuconate <=> gamma-Oxalocrotonate (R03966, EC 5.3.2.6). Catalysed by 4-oxalocrotonate tautomerase: CP984_07870, CP984_35920.
2-Hydroxy-5-methyl-cis,cis-muconate <=> 2-Oxo-5-methyl-cis-muconate (R05389, EC 5.3.2.6). Catalysed by 4-oxalocrotonate tautomerase: CP984_07870, CP984_35920.
3-Oxo-OPC8-CoA <=> OPC6-CoA. OPC6-CoA + Acetyl-CoA <=> CoA + 3-Oxo-OPC8-CoA (R07891, EC 2.3.1.16). Catalysed by acetyl-CoA acyltransferase: CP984_06135, CP984_28550, CP984_08690, CP984_28710.
3-Oxo-OPC6-CoA <=> OPC4-CoA. OPC4-CoA + Acetyl-CoA <=> CoA + 3-Oxo-OPC6-CoA (R07895, EC 2.3.1.16). Catalysed by acetyl-CoA acyltransferase: CP984_06135, CP984_28550, CP984_08690, CP984_28710.
3-Oxo-OPC4-CoA <=> (+)-7-Isojasmonic acid CoA. (+)-7-Isojasmonic acid CoA + Acetyl-CoA <=> CoA + 3-Oxo-OPC4-CoA (R07899, EC 2.3.1.16). Catalysed by acetyl-CoA acyltransferase: CP984_06135, CP984_28550, CP984_08690, CP984_28710.
L-Tyrosine <=> 4-Coumarate. L-Tyrosine <=> 4-Coumarate + Ammonia (R00737, EC 4.3.1.23). Catalysed by tyrosine ammonia-lyase: CP984_04775.
(2S)-Ethylmalonyl-CoA <=> (2R)-Ethylmalonyl-CoA (R09979, EC 5.1.99.1). Catalysed by methylmalonyl-CoA/ethylmalonyl-CoA epimerase: mce.
(2R)-Ethylmalonyl-CoA <=> (2S)-Methylsuccinyl-CoA (R09292, EC 5.4.99.63). Catalysed by ethylmalonyl-CoA mutase: CP984_07150.
2-Oxoglutarate <=> L-Glutamate. L-Glutamate + NADP+ + H2O <=> 2-Oxoglutarate + Ammonia + NADPH + H+ (R00248, EC 1.4.1.13, 1.4.1.4). Catalysed by glutamate dehydrogenase (NADP+): CP984_11700; glutamate synthase (NADPH) large chain: CP984_30820; glutamate synthase (NADPH) small chain: CP984_30825.
D-Erythrose 4-phosphate + Glycerone phosphate <=> Sedoheptulose 1,7-bisphosphate. Sedoheptulose 1,7-bisphosphate <=> Glycerone phosphate + D-Erythrose 4-phosphate (R01829, EC 4.1.2.13). Catalysed by fructose-bisphosphate aldolase, class II: CP984_06035, CP984_20740.
5'-Methylthioadenosine <=> S-Methyl-5-thio-D-ribose 1-phosphate. 5'-Methylthioadenosine + Orthophosphate <=> Adenine + S-Methyl-5-thio-D-ribose 1-phosphate (R01402, EC 2.4.2.28). Catalysed by 5'-methylthioadenosine phosphorylase: CP984_23915; purine-nucleoside/S-methyl-5'-thioadenosine phosphorylase / adenosine deaminase: pgeF.
S-Methyl-5-thio-D-ribose 1-phosphate <=> S-Methyl-5-thio-D-ribulose 1-phosphate (R04420, EC 5.3.1.23). Catalysed by methylthioribose-1-phosphate isomerase: mtnA (CP984_25075).
1,2-Dihydroxy-5-(methylthio)pent-1-en-3-one <=> 4-Methylthio-2-oxobutanoic acid. 1,2-Dihydroxy-5-(methylthio)pent-1-en-3-one + Oxygen <=> 4-Methylthio-2-oxobutanoic acid + Formate (R07364, EC 1.13.11.54). Catalysed by 1,2-dihydroxy-3-keto-5-methylthiopentene dioxygenase: CP984_33180.
trans-Anhydromevalonate 5-phosphate <=> Isopentenyl phosphate. trans-Anhydromevalonate 5-phosphate <=> Isopentenyl phosphate + CO2 (R12895, EC 4.1.1.126). Catalysed by flavin prenyltransferase: CP984_21690.
Chorismate <=> 2-Amino-2-deoxyisochorismate. 2-Amino-2-deoxyisochorismate + L-Glutamate <=> Chorismate + L-Glutamine (R08956, EC 2.6.1.86). Catalysed by 2-amino-4-deoxychorismate synthase: CP984_30290.
Dolichyl phosphate D-mannose + [Protein]-L-serine <=> (Man)1 (Ser/Thr)1. Dolichyl phosphate D-mannose + [Protein]-L-serine <=> Dolichyl phosphate + G13027 (R07620, EC 2.4.1.109). Catalysed by dolichyl-phosphate-mannose-protein mannosyltransferase: CP984_24230.
Chorismate <=> Isochorismate (R01717, EC 5.4.4.2). Catalysed by isochorismate synthase: dhbC (CP984_09370).
(1R,6R)-6-Hydroxy-2-succinylcyclohexa-2,4-diene-1-carboxylate <=> 2-Succinylbenzoate. 2-Succinylbenzoate + H2O <=> (1R,6R)-6-Hydroxy-2-succinylcyclohexa-2,4-diene-1-carboxylate (R04031, EC 4.2.1.113). Catalysed by o-succinylbenzoate synthase: menC (CP984_00365).
L-2-Aminoadipate 6-semialdehyde <=> L-2-Aminoadipate (R13037). Catalysed by L-aminoadipate-semialdehyde dehydrogenase: CP984_34935.
L-2-Aminoadipate <=> 2-Oxoadipate. L-2-Aminoadipate + 2-Oxoglutarate <=> 2-Oxoadipate + L-Glutamate (R01939, EC 2.6.1.39). Catalysed by 2-aminoadipate transaminase: CP984_23040, CP984_39200.
D-Glycerate <=> 2-Phospho-D-glycerate. D-Glycerate + ATP <=> 2-Phospho-D-glycerate + ADP (R08572, EC 2.7.1.165). Catalysed by glycerate 2-kinase: CP984_07180.
2-Phosphoglycolate <=> Glycolate. 2-Phosphoglycolate + H2O <=> Glycolate + Orthophosphate (R01334, EC 3.1.3.18). Catalysed by phosphoglycolate phosphatase: CP984_08920, CP984_15980.
Glycolate + Oxygen <=> Glyoxylate + Hydrogen peroxide (R00475, EC 1.1.3.15). Catalysed by glycolate dehydrogenase FAD-linked subunit: CP984_25520.
Glyoxylate + L-Glutamate <=> 2-Oxoglutarate + Glycine. Glycine + 2-Oxoglutarate <=> Glyoxylate + L-Glutamate (R00372, EC 2.6.1.-). Catalysed by 2-aminoadipate transaminase: CP984_23040, CP984_39200.
Glyoxylate <=> Glycine. L-Alanine + Glyoxylate <=> Pyruvate + Glycine (R00369, EC 2.6.1.-). Catalysed by 2-aminoadipate transaminase: CP984_23040, CP984_39200.
